Gut microbiome atlas model msp_0538, a genome-scale metabolic model of Phascolarctobacterium succinatutens (metagenomic species pangenome msp_0538): subsystems with one or two reactions
The model file names no subsystems; reactions are grouped by the subsystem or pathway that their identifiers have in BiGG, VMH, KEGG or MetaCyc, so a group may be only a fragment of its pathway.

1. Pyrophosphate phosphohydrolase, EC 3.6.1.1
   H2O + PPi -> 2 Phosphate + 2 H+  (cytosol)
Subsystem: (aminomethyl)phosphonate degradation

1. Superoxide:superoxide oxidoreductase, EC 1.15.1.1
   2 O2- -> O2 + H2O2  (cytosol)
Subsystem: superoxide radicals degradation

1. (S)-3-Hydroxy-3-methylglutaryl-CoA acetoacetate-lyase, EC 4.1.3.4
   HMG-CoA <-> Acetyl-CoA + Acetoacetate  (cytosol)
2. Succinyl-CoA:3-oxo-acid CoA-transferase, EC 2.8.3.5
   Succinyl-CoA + Acetoacetate <-> Succinate + Acetoacetyl-CoA  (cytosol)
Subsystem: Synthesis and degradation of ketone bodies

1. GTP 7,8-8,9-dihydrolase, EC 3.5.4.16
   H2O + GTP -> Formate + H+ + 7,8-Dihydroneopterin 3'-triphosphate  (cytosol)
Subsystem: superpathway of chorismate metabolism

1. Phosphoenolpyruvate:glycerone phosphotransferase, EC 2.7.1.121
   Phosphoenolpyruvate + Glycerone -> Pyruvate + Glycerone-phosphate  (cytosol)
Subsystem: glycerol degradation V

1. Choline sulfate sulfohydrolase, EC 3.1.6.6
   H2O + Choline sulfate -> Sulfate + H+ + Choline  (cytosol)
Subsystem: choline-O-sulfate degradation

1. D-Fructose 6-phosphate:D-glyceraldehyde-3-phosphate glycolaldehyde, EC 2.2.1.1
   D-fructose-6-phosphate + Glyceraldehyde3-phosphate <-> D-Xylulose5-phosphate + D-Erythrose4-phosphate  (cytosol)
2. Sedoheptulose 1,7-bisphosphate D-glyceraldehyde-3-phosphate-lyase, EC 4.1.2.13
   Sedoheptulose 1,7-bisphosphate <-> Glycerone-phosphate + D-Erythrose4-phosphate  (cytosol)
Subsystem: Carbon fixation in photosynthetic organisms

1. D-Arabinose-5-phosphate ketol-isomerase, EC 5.3.1.13
   D-Arabinose5-phosphate <-> D-Ribulose5-phosphate  (cytosol)
Subsystem: superpathway of (Kdo)2-lipid A biosynthesis

1. UDP galactose:undecaprenyl-phosphate galactose phosphotransferase, EC 2.7.8.6
   UDP-galactose + Undecaprenylphosphate <-> UMP + alpha-D-Galactosyl-diphosphoundecaprenol  (cytosol)
Subsystem: succinoglycan biosynthesis

1. D-Gluconate:NAD+ 5-oxidoreductase, EC 1.1.1.69
   NADH + H+ + 5-Dehydrogluconate -> NAD + GLCN  (cytosol)
2. D-Gluconate:NADP+ 5-oxidoreductase, EC 1.1.1.69
   NADPH + H+ + 5-Dehydrogluconate -> NADP + GLCN  (cytosol)
Subsystem: L-idonate degradation

1. ATP:Sedoheptulose 7-phosphate 1-phosphotransferase, EC 2.7.1.11
   ATP + Sedoheptulose7-phosphate -> ADP + Sedoheptulose 1,7-bisphosphate  (cytosol)
Subsystem: sedoheptulose bisphosphate bypass

1. cis-Aconitate carboxy-lyase, EC 4.1.1.6
   H+ + cis-Aconitate -> CO2 + Itaconate  (cytosol)
Subsystem: C5-Branched dibasic acid metabolism

1. L-Aspartate-4-semialdehyde hydro-lyase (adding pyruvate and, EC 4.2.1.52
   Pyruvate + L-Aspartate4-semialdehyde -> 2 H2O + H+ + Dihydrodipicolinate  (cytosol)
Subsystem: L-lysine biosynthesis I

1. CTP:choline-phosphate cytidylyltransferase, EC 2.7.7.15
   CTP + H+ + 2-Trimethylaminoethylphosphonate <-> PPi + CMP-2-trimethylaminoethylphosphonate  (cytosol)
2. acetyl-CoA:demethylphosphinothricin N-acetyltransferase, EC 2.3.1.-, 2.3.1.183
   Acetyl-CoA + Demethylphosphinothricin <-> CoA + N-Adpt  (cytosol)
Subsystem: Phosphonate and phosphinate metabolism

1. Glutaconyl-1-CoA carboxy-lyase, EC 4.1.1.70
   H+ + Glutaconyl-1-CoA -> CO2 + Crotonyl-CoA  (cytosol)
2. 4-Carboxymuconolactone carboxy-lyase, EC 4.1.1.44
   H+ + 4-Carboxymuconolactone <-> CO2 + 3-oxoadipate-enol-lactone  (cytosol)
Subsystem: Benzoate degradation

1. O3-Acetyl-L-serine acetate-lyase (adding hydrogen sulfide), EC 2.5.1.47
   O-Acetyl-L-serine + Selenide <-> Acetate + H+ + Selenocysteine  (cytosol)
Subsystem: superpathway of seleno-compound metabolism

1. (5-Glutamyl)-peptide:amino-acid 5-glutamyltransferase, EC 2.3.2.2
   H2O + Leukotriene C4 <-> L-Glutamate + LTD4  (cytosol)
Subsystem: arachidonate metabolites biosynthesis

1. 5-Oxopent-3-ene-1,2,5-tricarboxylate carboxy-lyase, EC 4.1.1.68
   H+ + 5-Carboxy-2-oxohept-3-enedioate -> CO2 + 2-Oxohept-3-enedioate  (cytosol)
Subsystem: 4-hydroxyphenylacetate degradation

1. 3-Ketolactose galactohydrolase, EC 3.2.1.23
   H2O + 3-Ketolactose -> beta-D-Glucose + 3-Keto-beta-D-galactose  (cytosol)
Subsystem: lactose degradation II

1. UDP-N-acetyl-D-mannosamine:N-acetyl-beta-D-, EC 2.4.1.187
   UDP-N-acetyl-D-mannosamine + Undecaprenyl diphospho N-acetyl-glucosamine <-> UDP + N-Acetyl-beta-D-mannosaminyl-1,4-N-acetyl-D- glucosaminyldiphosphoundecaprenol  (cytosol)
Subsystem: poly(ribitol phosphate) wall teichoic acid biosynthesis I (B. subtilis)

1. FMNH2:NAD+ oxidoreductase, EC 1.5.1.29
   NADH + FMN + H+ -> NAD + FMNH2  (cytosol)
2. FMNH2:NADP+ oxidoreductase, EC 1.5.1.29
   NADPH + FMN + H+ -> NADP + FMNH2  (cytosol)
Subsystem: Butirosin and neomycin biosynthesis

1. rxn04285, EC 2.6.1.89
   2-Oxoglutarate + dTDP-3-amino-3,6-dideoxy-D-glucose -> L-Glutamate + dTDP-3-oxo-6-deoxy-D-glucose  (cytosol)
2. rxn04288, EC 2.6.1.-
   2-Oxoglutarate + dTDP-3-amino-3,4,6-trideoxy-D-glucose -> L-Glutamate + dTDP-3-oxo-4,6-dideoxy-D-glucose  (cytosol)
Subsystem: Polyketide sugar unit biosynthesis

1. sedoheptulose-7-phosphate:D-glyceraldehyde-3-phosphate, EC 2.2.1.1
   ribose-5-phosphate + Aminofructose 6-phosphate -> Sedoheptulose7-phosphate + Iminoerythrose 4-phosphate  (cytosol)
Subsystem: Biosynthesis of ansamycins

1. rxn04480
   H+ + Pyridoxamine phosphate + dTDP 1-ester with (6R)-5,6-dihydro-4-hydroxy-6-methyl-5-oxo-2H-pyran <-> Pyridoxal phosphate + dTDP-3-amino-2,3,6-trideoxy-D-threo-hexopyranos-4-ulose  (cytosol)
Subsystem: Biosynthesis of vancomycin group antibiotics

1. alcohol:NAD+ oxidoreductase, EC 1.1.1.1
   NADH + H+ + 1-Naphthaldehyde -> NAD + 1-Naphthalenemethanol  (cytosol)
2. alcohol:NAD+ oxidoreductase, EC 1.1.1.1
   NADH + H+ + 2-Naphthaldehyde -> NAD + (2-Naphthyl)methanol  (cytosol)
Subsystem: Naphthalene degradation

1. S-adenosyl-L-methionine:precorrin-1 C-methyltransferase, EC 2.1.1.107
   S-Adenosyl-homocysteine + H+ + Precorrin 2 -> S-Adenosyl-L-methionine + Precorrin 1  (cytosol)
2. S-adenosyl-L-methionine:uroporphyrinogen-III C-methyltransferase, EC 2.1.1.107
   S-Adenosyl-homocysteine + H+ + Precorrin 1 -> S-Adenosyl-L-methionine + UroporphyrinogenIII  (cytosol)
Subsystem: adenosylcobalamin biosynthesis II (aerobic)

1. rxn05118, EC 2.6.1.82
   4-Aminobutanal -> H2O + 1-Pyrroline  (cytosol)
Subsystem: superpathway of L-arginine and L-ornithine degradation

1. fatty-acid--CoA ligase (tetradecanoate), EC 6.2.1.3
   ATP + CoA + H+ + Myristic acid -> PPi + AMP + Myristoyl-CoA  (cytosol)
Subsystem: long-chain fatty acid activation

1. GDPmannose:dolichyl-phosphate O-beta-D-mannosyltransferase, EC 2.4.1.83
   GDP-mannose + Dolichyl phosphate <-> GDP + Dolichyl phosphate D-mannose  (cytosol)
Subsystem: N-Glycan biosynthesis

1. S-(5-deoxy-D-ribos-5-yl)-L-homocysteine homocysteine-lyase, EC 4.4.1.21
   S-Ribosylhomocysteine -> Homocysteine + 4-5-dihydroxy-2-3-pentanedione  (cytosol)
Subsystem: S-adenosyl-L-methionine cycle I

1. (3R)-3-Hydroxyacyl-CoA:NADP+ oxidoreductase, EC 1.1.1.36
   NADPH + H+ + 3-Oxoacyl-CoA -> NADP + (R)-3-Hydroxyacyl-CoA  (cytosol)
Subsystem: Fatty acid elongation

1. N-Acetyl-D-galactosaminyl-(N-acetylneuraminyl)-D-galactosyl-D-, EC 3.2.1.52
   H2O + GM2 -> N-Acetyl-D-chondrosamine + GM3  (cytosol)
Subsystem: Glycosphingolipid biosynthesis - ganglio series

1. rxn07456, EC 6.3.5.5
   2 ATP + NH3 + H2CO3 -> 2 ADP + Phosphate + H+ + Carbamoylphosphate  (cytosol)
Subsystem: UREA CYCLE

1. D-Ala-D-Ala dipeptidase, EC 3.4.13.22, 3.4.17.14
   H2O + Ala-Ala <-> 2 D-Alanine  (cytosol)
Subsystem: vancomycin resistance I

1. rxn07573, EC 1.1.1.-
   NADPH + H+ + 3-Oxostearoyl-CoA -> NADP + 3-Hydroxystearoyl-CoA  (cytosol)
Subsystem: Biosynthesis of unsaturated fatty acids

1. UDP-N-acetylglucosamine:undecaprenylphosphate N-acetylglucosamine -1-phosphate transferase, EC 2.7.8.33
   UDP-N-acetylglucosamine + Undecaprenylphosphate <-> UMP + Undecaprenyl diphospho N-acetyl-glucosamine  (cytosol)
Subsystem: enterobacterial common antigen biosynthesis

1. enoyl-[acyl-carrier-protein] reductase (NADH) (n-C16:0), EC 1.3.1.9
   NADH + H+ + (2E)-Hexadecenoyl-[acp] -> NAD + Palmitoyl-ACP  (cytosol)
2. fatty-acyl-ACP hydrolase, EC 3.1.2.14
   H2O + Palmitoyl-ACP -> H+ + Palmitate + ACP  (cytosol)
Subsystem: superpathway of fatty acid biosynthesis II (plant)

1. enoyl-[acyl-carrier-protein] reductase (NADPH) (n-C16:0), EC 1.3.1.10
   NADPH + H+ + (2E)-Hexadecenoyl-[acp] -> NADP + Palmitoyl-ACP  (cytosol)
Subsystem: palmitate biosynthesis I (animals and fungi)

1. ketol-acid reductoisomerase (2-Acetolactate), EC 1.1.1.86
   NADPH + H+ + 2-Aceto-2-hydroxybutanoate -> NADP + 2,3-Dihydroxy-3-methylvalerate  (cytosol)
Subsystem: superpathway of branched chain amino acid biosynthesis

1. Spermidine acetyltransferase, EC 2.3.1.57
   Acetyl-CoA + Spermidine -> CoA + H+ + N1-Acetylspermidine  (cytosol)
Subsystem: spermine and spermidine degradation I

1. stearoyl-glycerol-3-phosphate O-acyltransferase, EC 2.3.1.15
   Glycerol-3-phosphate + strcoa -> CoA + 1-octadecanoyl-sn-glycerol 3-phosphate  (cytosol)
Subsystem: superpathway of phospholipid biosynthesis I (bacteria)

1. beta-D-glucuronoside glucuronosohydrolase, EC 3.2.1.31
   H2O + Luteolin 7-O-[beta-D-glucuronosyl-(1->2)-beta-D-glucuronide]-4'-O-beta-D- glucuronide -> Glucuronate + Luteolin 7-O-beta-D-diglucuronide  (cytosol)
Subsystem: Flavone and flavonol biosynthesis

1. tamoxifen,NADPH:oxygen oxidoreductase (N-oxide-forming), EC 1.14.13.8
   NADPH + O2 + Tamoxifen -> H2O + NADP + Tamoxifen N-oxide  (cytosol)
2. Monoethylglycinexylidide amidohydrolase, EC 3.1.1.1
   H2O + Monoethylglycinexylidide <-> H+ + 2,6-DMA + N-Ethylglycine  (cytosol)
Subsystem: Drug metabolism - cytochrome P450

1. S-sulfanylglutathione:oxygen oxidoreductase, EC 1.13.11.18
   H2O + O2 + S-Sulfanylglutathione -> GSH + Sulfite  (cytosol)
Subsystem: sulfide oxidation III (persulfide dioxygenase)

1. 2-dehydro-L-idonate:NADP+ 5-oxidoreductase, EC 1.1.1.274
   NADP + L-Sorbosonate <-> NADPH + H+ + 2,5-diketo-D-gluconate  (cytosol)
Subsystem: ketogluconate metabolism

1. ATP synthase (four protons for one ATP) (periplasm), EC 3.6.3.14, 7.1.2.2
   ADP [cytosol] + Phosphate [cytosol] + 4 H+ [extracellularC] -> H2O [cytosol] + ATP [cytosol] + 3 H+ [cytosol]
Subsystem: ATP biosynthesis

1. 4-Methyl-2-oxopentanoate:NAD+ oxidoreductase, EC 1.2.1.25
   ADP + Phosphate + Isovaleryl-CoA -> ATP + CoA + Isovaleric acid  (cytosol)
Subsystem: L-leucine degradation I